# Cardiolipin Biosynthesis CL(20:5(5Z,8Z,11Z,14Z,17Z)/18:1(9Z)/18:2(9Z,12Z)/22:5(4Z,7Z,10Z,13Z,16Z)) (PW327145)

Organism: Mus musculus
Category: Metabolic
Propagated by homology from PW242875

## Reactions among these elements
1. Dihydroxyacetone phosphate + NADH => Glycerol 3-phosphate + NAD; catalysed by Glycerol-3-phosphate dehydrogenase [NAD(+)], cytoplasmic (Gpd1)
2. Eicosapentaenoyl-CoA + Glycerol 3-phosphate => Coenzyme A + LysoPA(20:5(5Z,8Z,11Z,14Z,17Z)/0:0); catalysed by Glycerol-3-phosphate acyltransferase (Gpam)

## Proteins
Glycerol-3-phosphate dehydrogenase [NAD(+)], cytoplasmic (Gpd1, P13707); Glycerol-3-phosphate dehydrogenase [NAD(+)], cytoplasmic (Gpd1, Q5DTS5); 1-Acyl-sn-glycerol-3-phosphate acyltransferase epsilon (Agpat5, Q9D1E8); 1-acyl-sn-glycerol-3-phosphate acyltransferase epsilon (Agpat5, Q8CGN6); Phosphatidate cytidylyltransferase 2 (Cds2, Q99L43); Phosphatidate cytidylyltransferase 2 (Cds2, Q6NSU1); CDP-diacylglycerol--glycerol-3-phosphate 3-phosphatidyltransferase, mitochondrial (Pgs1, Q8BHF7); CDP-diacylglycerol--glycerol-3-phosphate 3-phosphatidyltransferase, mitochondrial (Pgs1, Q8R4R7); Phosphatidylglycerophosphatase and protein-tyrosine phosphatase 1 (Ptpmt1, Q66GT5); Phosphatidylglycerophosphatase and protein-tyrosine phosphatase 1 (Ptpmt1, Q9D622); Glycerol-3-phosphate acyltransferase; Cardiolipin synthase

## Genes in the diagram
Gpam, Crls1

## Metabolites
CDP-DG(18:2(9Z,12Z)/22:5(4Z,7Z,10Z,13Z,16Z)); Coenzyme A; Cytidine monophosphate; Cytidine triphosphate; Dihydroxyacetone phosphate; Eicosapentaenoyl-CoA; Glycerol 3-phosphate; Hydrogen Ion; LysoPA(20:5(5Z,8Z,11Z,14Z,17Z)/0:0); NAD; NADH; Oleoyl-CoA; PA(20:5(5Z,8Z,11Z,14Z,17Z)/18:1(9Z)); PG(16:0/16:0); Phosphate; Pyrophosphate; Water

## Summary
Cardiolipin (CL) is an important component of the inner mitochondrial membrane where it constitutes about 20% of the total lipid composition. It is essential for the optimal function of numerous enzymes that are involved in mitochondrial energy metabolism (Wikipedia). Cardiolipin biosynthesis occurs mainly in the mitochondria, but there also exists an alternative synthesis route for CDP-diacylglycerol that takes place in the endoplasmic reticulum. This second route may supplement this pathway. All membrane-localized enzymes are coloured dark green in the image. First, dihydroxyacetone phosphate (or glycerone phosphate) from glycolysis is used by the cytosolic enzyme glycerol-3-phosphate dehydrogenase [NAD(+)] to synthesize sn-glycerol 3-phosphate. Second, the mitochondrial outer membrane enzyme glycerol-3-phosphate acyltransferase esterifies an acyl-group to the sn-1 position of sn-glycerol 3-phosphate to form 1-acyl-sn-glycerol 3-phosphate (lysophosphatidic acid or LPA). Third, the enzyme 1-acyl-sn-glycerol-3-phosphate acyltransferase converts LPA into phosphatidic acid (PA or 1,2-diacyl-sn-glycerol 3-phosphate) by esterifying an acyl-group to the sn-2 position of the glycerol backbone. PA is then transferred to the inner mitochondrial membrane to continue cardiolipin synthesis. Fourth, magnesium-dependent phosphatidate cytidylyltransferase catalyzes the conversion of PA into CDP-diacylglycerol. Fifth, CDP-diacylglycerol--glycerol-3-phosphate 3-phosphatidyltransferase synthesizes phosphatidylglycerophosphate (PGP). Sixth, phosphatidylglycerophosphatase and protein-tyrosine phosphatase dephosphorylates PGP to form phosphatidylglycerol (PG). Last, cardiolipin synthase catalyzes the synthesis of cardiolipin by transferring a phosphatidyl group from a second CDP-diacylglycerol to PG. It requires a divalent metal cation cofactor.